One subsystem of matlab (sysbiolux/ISB705MetabolicNetworkModeling), a genome-scale metabolic model of Homo sapiens: 15 reactions and 16 genes.

- 3'-Phosphoadenylyl Sulfate + 4-Nitrophenolate => Proton + Adenosine 3,5-Bismonophosphate + 4-Nitrophenyl Sulfate in the cytosol. 4-Nitrophenol Sulfotransferase (EC 2.8.2.1), encoded by SULT1A2 or SULT1A1 or SULT1A2 or SULT1A3 or SULT1A1 or SULT1A3 or SULT1A1 or SULT1A1 or SULT1A3 or SULT1A1. PMID 11535246, 15293241. RS/TV (6/14/05)
- Oxygen + Proton + Nicotinamide Adenine Dinucleotide Phosphate - Reduced + Dodecanoic Acid => Water + Nicotinamide Adenine Dinucleotide Phosphate + Omega Hydroxy Dodecanoate (N-C12:0) in the cytosol. Fatty Acid Omega-Hydroxylase (EC 6.2.1.3), encoded by CYP4A11. PMID 11996015, 7679927, 8274222. fatty acid hydroxylation NJ
- Oxygen + Proton + Nicotinamide Adenine Dinucleotide Phosphate - Reduced + Tetradecanoic Acid => Water + Nicotinamide Adenine Dinucleotide Phosphate + Omega Hydroxy Tetradecanoate (N-C14:0) in the cytosol. Fatty Acid Omega-Hydroxylase (EC 6.2.1.2), encoded by CYP4A11. PMID 11996015, 7679927, 8274222. fatty acid omega hydroxylation NJ
- Oxygen + Nicotinamide Adenine Dinucleotide Phosphate - Reduced + Hexadecanoate (N-C16:0) => Water + Nicotinamide Adenine Dinucleotide Phosphate + Omega Hydroxy Hexadecanoate (N-C16:0) in the cytosol. Fatty Acid Omega-Hydroxylase (EC 1.14.13.), encoded by CYP4A11. PMID 11996015, 7679927, 8274222. fatty acid omega hydroxylation NJ
- Oxygen + Proton + Nicotinamide Adenine Dinucleotide Phosphate - Reduced + Coumarin => Water + Nicotinamide Adenine Dinucleotide Phosphate + Umbelliferone in the cytosol. Cytochrome P450 2A6 (EC 1.14.14.1), encoded by CYP2A13 or CYP2A6. PMID 15579107, 9827545. coumarin: 7 hydroxylation assumed to take place on outer membrane - xenobiotic metabolism NJ
- 0.5 Oxygen + Proton + Nicotinamide Adenine Dinucleotide Phosphate - Reduced + Antipyrine => Nicotinamide Adenine Dinucleotide Phosphate + Demethylated Antipyrine + Methanol in the cytosol. Cytochrome P450 2C18 (EC 1.14.14.1), encoded by CYP2C18. PMID 15579107, 8110777. antipyrine N-demethylation assumed to take place on outer membrane stoichiometry inferred (methanol production vs methane production?) NJ
- Oxygen + Proton + Nicotinamide Adenine Dinucleotide Phosphate - Reduced + Omeprazole => Water + Nicotinamide Adenine Dinucleotide Phosphate + 5-Hydroxy Omeprazole in the cytosol. Cytochrome P450 2C19 (EC 1.14.14.1), encoded by CYP2C19. PMID 15579107, 3442670. omeprazole 5 methyl hydroxylation assumed to take place on outer membrane - since a xenobiotic NJ
- Oxygen + Proton + Nicotinamide Adenine Dinucleotide Phosphate - Reduced + Paclitaxel => Water + Nicotinamide Adenine Dinucleotide Phosphate + 6 Alpha Hydroxy Taxol/ 6 Alpha Hydroxy Paclitaxel in the cytosol. Cytochrome P450 2C8 (EC 1.14.14.1), encoded by CYP2C8 or CYP2C8. PMID 15579107. paclitaxol 6 alpha hydroxylation assumed to take place on outer membrane - xenobiotic metabolism NJ
- Oxygen + Proton + Nicotinamide Adenine Dinucleotide Phosphate - Reduced + Tolbutamide => Water + Nicotinamide Adenine Dinucleotide Phosphate + 4-Hydroxy Tolbutamide in the cytosol. Cytochrome P450 2C9 (EC 1.14.14.1), encoded by CYP2C9. PMID 15579107, 2827463, 3032244. tolbutamide 4 methyl hydroxylation assumed to take place on outer membrane - xenobiotic metabolism NJ
- Oxygen + Proton + Nicotinamide Adenine Dinucleotide Phosphate - Reduced + Debrisoquine => Water + Nicotinamide Adenine Dinucleotide Phosphate + 4-Hydroxy Debrisoquine in the cytosol. Cytochrome P450 2D6 (EC 1.14.13.15), encoded by CYP2D6. PMID 15579107. debrisoquine 4-hydroxylation assumed to take place on outer membrane NJ
- Oxygen + Proton + Nicotinamide Adenine Dinucleotide Phosphate - Reduced + 4-Nitrophenolate => Water + 2-Hydroxy-4-Nitrophenolate + Nicotinamide Adenine Dinucleotide Phosphate in the cytosol. Cytochrome P450 2E1 (EC 1.14.13.15), encoded by CYP2E1. PMID 15579107, 3233219. _4 nitrophenol 2-hydroxylation assumed to take place on outer membrane (xenobiotic metabolism) NJ
- Oxygen + Proton + Nicotinamide Adenine Dinucleotide Phosphate - Reduced + Naphthalene => Water + Nicotinamide Adenine Dinucleotide Phosphate + Naphthalene Epoxide in the cytosol. Cytochrome P450 2F1 (EC 1.14.13.15), encoded by CYP2F1. PMID 15579107, 1974816. naphthalene epoxidation assumed to take place on outer membrane NJ
- Oxygen + Proton + Nicotinamide Adenine Dinucleotide Phosphate - Reduced + Nifedipine => Water + Nicotinamide Adenine Dinucleotide Phosphate + Hydroxy Nifedipine in the cytosol. Cytochrome P450 3A4 (EC 1.14.13.15), encoded by CYP3A4. PMID 11726664, 15579107, 3460094. N-oxidation of nifedipine assumed to take place on outer membrane NJ
- Oxygen + Proton + Nicotinamide Adenine Dinucleotide Phosphate - Reduced + Aflatoxin B1 => Water + Nicotinamide Adenine Dinucleotide Phosphate + Aflatoxin B1 Exo-8,9-Epoxide in the cytosol. Cytochrome P450 3A5 (EC 1.14.14.1), encoded by CYP3A5. PMID 15579107. _8,9 epoxidation of aflatoxin assumed to take place on outer membrane NJ
- Oxygen + Proton + Nicotinamide Adenine Dinucleotide Phosphate - Reduced + Ebastine => Water + Nicotinamide Adenine Dinucleotide Phosphate + Hydroxylated Ebastine in the endoplasmic reticulum. Cytochrome P450 4F12/4F2 (EC 1.14.14.1), encoded by CYP4F12. PMID 15579107. omega hydroxylation of ebastine NJ

Subsystem: Cytochrome metabolism